De Novo Triacylglycerol Biosynthesis TG(a-25:0/i-24:0/i-19:0) (SMP0039601, PW040505)

Organism: Homo sapiens
Category: Metabolite Pathway / Metabolic

Description
A triglyceride (TG, triacylglycerol, TAG, or triacylglyceride) is an ester derived from glycerol and three fatty acids. Triglycerides are the main constituents of body fat in humans and other animals, as well as vegetable fat. They are also present in the blood to enable the bidirectional transference of adipose fat and blood glucose from the liver, and are a major component of human skin oils. (Wikipedia) De novo biosynthesis of triglycerides is also known as the phosphatidic acid pathway, and it is mainly associated with the liver and adipose tissue. All membrane-localized enzymes are coloured dark green in the image. First, dihydroxyacetone phosphate (or glycerone phosphate) from glycolysis is used by the cytosolic enzyme glycerol-3-phosphate dehydrogenase [NAD(+)] to synthesize sn-glycerol 3-phosphate. Second, the mitochondrial outer membrane enzyme glycerol-3-phosphate acyltransferase esterifies an acyl-group to the sn-1 position of sn-glycerol 3-phosphate to form 1-acyl-sn-glycerol 3-phosphate (lysophosphatidic acid or LPA). The next three steps are localized to the endoplasmic reticulum membrane. The enzyme 1-acyl-sn-glycerol-3-phosphate acyltransferase converts LPA into phosphatidic acid (1,2-diacyl-sn-glycerol 3-phosphate) by esterifying an acyl-group to the sn-2 position of the glycerol backbone. Next, magnesium-dependent phosphatidate phosphatase catalyzes the conversion of phosphatidic acid into diacylglycerol. Last, the enzyme diacylglycerol O-acyltransferase synthesizes triacylglycerol from diacylglycerol and a fatty acyl-CoA.

Reactions and transport
1. NADH + Dihydroxyacetone phosphate + Hydrogen Ion => NAD + Glycerol 3-phosphate; catalyst: Glycerol-3-phosphate dehydrogenase [NAD(+)], cytoplasmic (GPD1)
2. Anteisopentacosanoyl-CoA + Glycerol 3-phosphate => Coenzyme A + LPA(a-25:0/0:0); catalyst: Glycerol-3-phosphate acyltransferase 1, mitochondrial (GPAM)
3. Isotetracosanoyl-CoA + LPA(a-25:0/0:0) => Coenzyme A + PA(a-25:0/i-24:0); catalyst: 1-acyl-sn-glycerol-3-phosphate acyltransferase alpha (AGPAT1)
4. Water + PA(a-25:0/i-24:0) => DG(a-25:0/i-24:0/0:0) + Phosphate; catalyst: Phosphatidate phosphatase LPIN1 (LPIN1)
5. DG(a-25:0/i-24:0/0:0) + Isononadecanoyl-CoA => Coenzyme A + TG(a-25:0/i-24:0/i-19:0); catalyst: Diacylglycerol O-acyltransferase 1 (DGAT1)

Linked pathways
Glycolysis via Dihydroxyacetone phosphate

Proteins
Glycerol-3-phosphate acyltransferase 1, mitochondrial (GPAM, Q9HCL2); Glycerol-3-phosphate dehydrogenase [NAD(+)], cytoplasmic (GPD1, P21695); 1-acyl-sn-glycerol-3-phosphate acyltransferase alpha (AGPAT1, Q99943); Diacylglycerol O-acyltransferase 1 (DGAT1, O75907); Phosphatidate phosphatase LPIN1 (LPIN1, Q14693)

Metabolites
Anteisopentacosanoyl-CoA; Coenzyme A; DG(a-25:0/i-24:0/0:0); Dihydroxyacetone phosphate; Glycerol 3-phosphate; Hydrogen Ion; Isononadecanoyl-CoA; Isotetracosanoyl-CoA; LPA(a-25:0/0:0); NAD; NADH; PA(a-25:0/i-24:0); Phosphate; TG(a-25:0/i-24:0/i-19:0); Water

References
PMID 18238778, PMID 21873652, PMID 16214399, PMID 8944226, PMID 24549054, PMID 7772607, PMID 14702039, PMID 17974005